ZS_bin_12_pep (JianfengLiu1/Biohydrogen_GEMs_iMeta): Murein Biosynthesis
Organism: an organism or community that the file does not name
11 reactions and 7 genes.
The model file names no subsystems; reactions are grouped by the subsystem or pathway that their identifiers have in BiGG, VMH, KEGG or MetaCyc, so a group may be only a fragment of its pathway.

1. Murein D,D-carboxypeptidase (murein5p3p) (periplasm) (MDDCP5pp), EC 3.4.16.4
   H2O + Two linked disacharide pentapeptide and tripeptide murein units (uncrosslinked, middle of chain) → D-Alanine + Two linked disacharide tetrapeptide and tripeptide murein units (uncrosslinked, middle of chain)  (periplasm)
   Genes: ZS_bin_12_GM000276 or ZS_bin_12_GM000516 or ZS_bin_12_GM001530
   MetaNetX MNXR143209

2. Murein polymerizing transglycosylase (MPTG)
   2 Undecaprenyl-diphospho-N-acetylmuramoyl-(N-acetylglucosamine)-L-ala-D-glu-meso-2,6-diaminopimeloyl-D-ala-D-ala [cytosol] → 2 H+ [cytosol] + Two linked disacharide pentapeptide murein units (uncrosslinked, middle of chain) [periplasm] + 2 Undecaprenyl diphosphate [cytosol]
   Genes: ZS_bin_12_GM000918 or ZS_bin_12_GM001658 or (ZS_bin_12_GM000912 and ZS_bin_12_GM001658)
   MetaNetX MNXR143249

3. Murein crosslinking transpeptidase 1A:(A2pm->D-ala) (periplasm) (MCTP1App)
   Two linked disacharide pentapeptide murein units (uncrosslinked, middle of chain) → D-Alanine + Two disacharide linked murein units, pentapeptide crosslinked tetrapeptide (A2pm->D-ala) (middle of chain)  (periplasm)
   Genes: ZS_bin_12_GM001213
   MetaNetX MNXR101426

4. Murein D,D-carboxypeptidase (murein5px4p) (periplasm) (MDDCP1pp), EC 3.4.16.4
   H2O + Two disacharide linked murein units, pentapeptide crosslinked tetrapeptide (A2pm->D-ala) (middle of chain) → D-Alanine + Two disacharide linked murein units, tetrapeptide corsslinked tetrapeptide (A2pm->D-ala) (middle of chain)  (periplasm)
   Genes: ZS_bin_12_GM000276 or ZS_bin_12_GM000516 or ZS_bin_12_GM001530
   MetaNetX MNXR143206

5. Murein crosslinking transpeptidase 1B:(A2pm->A2pm) (periplasm) (MCTP1Bpp)
   Two linked disacharide pentapeptide murein units (uncrosslinked, middle of chain) → D-Alanyl-D-alanine + Two disacharide linked murein units, pentapeptide corsslinked tripeptide (A2pm->A2pm) (middle of chain)  (periplasm)
   Genes: ZS_bin_12_GM001213
   MetaNetX MNXR143204

6. Murein L,D-carboxypeptidase (murein5px3p) (periplasm) (MLDCP3App), EC 3.4.17.13
   H2O + Two disacharide linked murein units, pentapeptide corsslinked tripeptide (A2pm->A2pm) (middle of chain) → D-Alanyl-D-alanine + Two disacharide linked murein units, tripeptide crosslinked tripeptide (A2pm->A2pm) (middle of chain)  (periplasm)
   MetaNetX MNXR143241

7. Murein D,D-carboxypeptidase (murein5p5p) (periplasm) (MDDCP3pp), EC 3.4.16.4
   H2O + Two linked disacharide pentapeptide murein units (uncrosslinked, middle of chain) → D-Alanine + Two linked disacharide pentapeptide and tetrapeptide murein units (uncrosslinked, middle of chain)  (periplasm)
   Genes: ZS_bin_12_GM000276 or ZS_bin_12_GM000516 or ZS_bin_12_GM001530
   MetaNetX MNXR101431

8. Murein D,D-carboxypeptidase (murein5p4p) (periplasm) (MDDCP4pp), EC 3.4.16.4
   H2O + Two linked disacharide pentapeptide and tetrapeptide murein units (uncrosslinked, middle of chain) → D-Alanine + Two linked disacharide tetrapeptide murein units (uncrosslinked, middle of chain)  (periplasm)
   Genes: ZS_bin_12_GM000276 or ZS_bin_12_GM000516 or ZS_bin_12_GM001530
   MetaNetX MNXR143208

9. Murein polymerizing transglycosylase 2 (three linked units) (MPTG2)
   Two linked disacharide pentapeptide murein units (uncrosslinked, middle of chain) [periplasm] + Undecaprenyl-diphospho-N-acetylmuramoyl-(N-acetylglucosamine)-L-ala-D-glu-meso-2,6-diaminopimeloyl-D-ala-D-ala [cytosol] → H+ [cytosol] + Three linked disacharide pentapeptide murein units (uncrosslinked, middle of chain) [periplasm] + Undecaprenyl diphosphate [cytosol]
   Genes: ZS_bin_12_GM001658 or (ZS_bin_12_GM000912 and ZS_bin_12_GM001658)
   MetaNetX MNXR143250

10. Murein crosslinking transpeptidase 1A:(A2pm->D-ala) (periplasm) (MCTP2App)
   Three linked disacharide pentapeptide murein units (uncrosslinked, middle of chain) → 2 D-Alanine + Three disacharide linked murein units (pentapeptide crosslinked tetrapeptide (A2pm->D-ala) tetrapeptide corsslinked tetrapeptide (A2pm->D-ala)) (middle of chain)  (periplasm)
   Genes: ZS_bin_12_GM001213
   MetaNetX MNXR143205

11. Murein D,D-carboxypeptidase (murein5px4px4p) (periplasm) (MDDCP2pp), EC 3.4.16.4
   H2O + Three disacharide linked murein units (pentapeptide crosslinked tetrapeptide (A2pm->D-ala) tetrapeptide corsslinked tetrapeptide (A2pm->D-ala)) (middle of chain) → D-Alanine + Three disacharide linked murein units (tetrapeptide crosslinked tetrapeptide (A2pm->D-ala) & tetrapeptide corsslinked tetrapeptide (A2pm->D-ala)) (middle of chain)  (periplasm)
   Genes: ZS_bin_12_GM000276 or ZS_bin_12_GM000516 or ZS_bin_12_GM001530
   MetaNetX MNXR143207